Model Exported from COBRA Toolbox (emilpaulitz/PCM), a genome-scale metabolic model of an organism or community that the file does not name: subsystems with one or two reactions (part 1 of 3)

- alpha-Ketoglutarate, 2-Oxoglutarate + Glutamine + 2 H+, proton + 2 Reduced ferredoxin => 2 Glutamate + 2 Oxidized ferredoxin in the chloroplast. L-glutamate:ferredoxin oxidoreductase (transaminating) (EC 1.4.7.1), encoded by LOC103701654 or lcl_NC_052402.1_prot_XP_038987133.1_229 or lcl_NC_052404.1_prot_XP_008782023.1_353.
Subsystem: MetaCyc:L-glutamate biosynthesis V

- alpha-Ketoglutarate, 2-Oxoglutarate + Glutamine + 2 H+, proton + 2 Reduced ferredoxin => 2 Glutamate + 2 Oxidized ferredoxin in the chloroplast. L-glutamate:ferredoxin oxidoreductase (transaminating) (EC 1.4.7.1), encoded by LOC103701654 or lcl_NC_052402.1_prot_XP_038987133.1_229 or lcl_NC_052404.1_prot_XP_008782023.1_353.
- Adenosine 5-triphosphate + Ammonia + Glutamate => Adenosine 5-diphosphate + Orthophosphate + Glutamine + H+, proton in the chloroplast. Gln synthetase (EC 6.3.1.2), encoded by LOC103699080 or lcl_NC_052399.1_prot_XP_008775534.1_1241 or lcl_NC_052399.1_prot_XP_008812466.1_2581 or lcl_NC_052400.1_prot_XP_008781316.1_1264 or lcl_NC_052408.1_prot_XP_008803403.1_1235.
Subsystem: MetaCyc:ammonia assimilation cycle II

- alpha-Ketoglutarate, 2-Oxoglutarate + Glutamine + 2 H+, proton + 2 Reduced ferredoxin => 2 Glutamate + 2 Oxidized ferredoxin in the chloroplast. L-glutamate:ferredoxin oxidoreductase (transaminating) (EC 1.4.7.1), encoded by LOC103701654 or lcl_NC_052402.1_prot_XP_038987133.1_229 or lcl_NC_052404.1_prot_XP_008782023.1_353.
- Adenosine 5-triphosphate + Ammonia + Glutamate => Adenosine 5-diphosphate + Orthophosphate + Glutamine + H+, proton in the chloroplast. Gln synthetase (EC 6.3.1.2), encoded by LOC103699080 or lcl_NC_052399.1_prot_XP_008775534.1_1241 or lcl_NC_052399.1_prot_XP_008812466.1_2581 or lcl_NC_052400.1_prot_XP_008781316.1_1264 or lcl_NC_052408.1_prot_XP_008803403.1_1235.
Subsystem: MetaCyc:glutamate-glutamine shuttle

- NADH + alpha-Ketoglutarate, 2-Oxoglutarate + Glutamine + H+, proton => NAD+ + 2 Glutamate in the chloroplast. L-glutamate:NAD+ oxidoreductase (transaminating) (EC 1.4.1.14), encoded by lcl_NC_052402.1_prot_XP_038987133.1_229.
Subsystem: MetaCyc:L-glutamate biosynthesis IV

- NADH + alpha-Ketoglutarate, 2-Oxoglutarate + Glutamine + H+, proton => NAD+ + 2 Glutamate in the chloroplast. L-glutamate:NAD+ oxidoreductase (transaminating) (EC 1.4.1.14), encoded by lcl_NC_052402.1_prot_XP_038987133.1_229.
- Adenosine 5-triphosphate + Ammonia + Glutamate => Adenosine 5-diphosphate + Orthophosphate + Glutamine + H+, proton in the chloroplast. Gln synthetase (EC 6.3.1.2), encoded by LOC103699080 or lcl_NC_052399.1_prot_XP_008775534.1_1241 or lcl_NC_052399.1_prot_XP_008812466.1_2581 or lcl_NC_052400.1_prot_XP_008781316.1_1264 or lcl_NC_052408.1_prot_XP_008803403.1_1235.
Subsystem: MetaCyc:ammonia assimilation cycle I

- NADPH + H+, proton + Glutathione disulfide => NADP+ + 2 Glutathione in the chloroplast. glutathione:NADP+ oxidoreductase (EC 1.8.1.7), no gene assigned.
- Hydrogen peroxide + 2 Glutathione => 2 H2O, water + Glutathione disulfide in the chloroplast. glutathione:hydrogen-peroxide oxidoreductase (EC 1.11.1.9), encoded by LOC120110594 or lcl_NC_052392.1_prot_XP_038981977.1_819. Imported from aragem model, gpr from Uniprot
Subsystem: MetaCyc:glutathione-peroxide redox reactions

- Adenosine 5-triphosphate + Uridine 5-phosphate <=> Adenosine 5-diphosphate + Uridine diphosphate in the chloroplast. ATP:UMP phosphotransferase (EC 2.7.4.14, 2.7.4.22), encoded by LOC103703154.
- Adenosine 5-triphosphate + Uridine diphosphate => Adenosine 5-diphosphate + Uridine triphosphate in the chloroplast. ATP:UDP phosphotransferase (EC 2.7.4.6), encoded by LOC103712527 or LOC103714470 or lcl_NC_052398.1_prot_XP_008797299.3_1545 or lcl_NC_052402.1_prot_XP_026663227.1_945.
Subsystem: MetaCyc:UTP and CTP de novo biosynthesis

- Serine => Ammonia + Pyruvate in the chloroplast. L-serine ammonia-lyase (EC 4.3.1.19, 4.3.1.17), encoded by LOC103710185.
Subsystem: MetaCyc:glycine degradation

- Adenosine 5-triphosphate + CoA + Acetate => Diphosphate, Pyrophosphate + Adenosine 5-monophosphate + [FA0705] CoA 2:0 [Acetyl coenzyme A] in the chloroplast. Acetate:CoA ligase (AMP-forming) (EC 6.2.1.1), encoded by lcl_NC_052405.1_prot_XP_008811062.2_889.
- NAD+ + Ethanol <=> NADH + H+, proton + Acetaldehyde in the chloroplast. ethanol:NAD+ oxidoreductase (EC 1.1.1.1, 1.1.1.71), encoded by ADH. Imported from aragem model, gpr from Uniprot
Subsystem: MetaCyc:ethanol degradation II

- H2O, water + Glutamine => Ammonia + Glutamate in the chloroplast. L-glutamine amidohydrolase (EC 1.4.7.1, 2.6.1.85, 6.3.4.2, 6.3.5.5), encoded by LOC103696155 or LOC103701654 or LOC103706983 or LOC103713144 or lcl_NC_052402.1_prot_XP_038987133.1_229 or lcl_NC_052404.1_prot_XP_008782023.1_353.
Subsystem: MetaCyc:L-glutamine degradation I

- alpha-Ketoglutarate, 2-Oxoglutarate + L-Alanine <=> Pyruvate + Glutamate in the chloroplast. L-alanine:2-oxoglutarate aminotransferase (EC 2.6.1.2), encoded by lcl_NC_052395.1_prot_XP_026660476.2_2161 or lcl_NC_052395.1_prot_XP_038982024.1_2162 or lcl_NC_052397.1_prot_XP_008783332.2_571 or lcl_NC_052406.1_prot_XP_026663405.2_857.
Subsystem: MetaCyc:L-alanine biosynthesis II

- alpha-Ketoglutarate, 2-Oxoglutarate + L-Alanine <=> Pyruvate + Glutamate in the chloroplast. L-alanine:2-oxoglutarate aminotransferase (EC 2.6.1.2), encoded by lcl_NC_052395.1_prot_XP_026660476.2_2161 or lcl_NC_052395.1_prot_XP_038982024.1_2162 or lcl_NC_052397.1_prot_XP_008783332.2_571 or lcl_NC_052406.1_prot_XP_026663405.2_857.
- H2O, water + NAD+ + Glutamate <=> NADH + Ammonia + alpha-Ketoglutarate, 2-Oxoglutarate + H+, proton in the chloroplast. L-glutamate:NAD+ oxidoreductase (deaminating) (EC 1.4.1.14, 1.4.1.2, 1.4.1.3), encoded by lcl_NC_052402.1_prot_XP_038987133.1_229. Imported from aragem model, gpr from Uniprot
Subsystem: MetaCyc:L-alanine degradation II (to D-lactate)

- alpha-Ketoglutarate, 2-Oxoglutarate + L-Alanine <=> Pyruvate + Glutamate in the chloroplast. L-alanine:2-oxoglutarate aminotransferase (EC 2.6.1.2), encoded by lcl_NC_052395.1_prot_XP_026660476.2_2161 or lcl_NC_052395.1_prot_XP_038982024.1_2162 or lcl_NC_052397.1_prot_XP_008783332.2_571 or lcl_NC_052406.1_prot_XP_026663405.2_857.
Subsystem: MetaCyc:L-alanine degradation III

- 2 H+, proton + 2 Superoxide <=> O2, oxygen + Hydrogen peroxide in the chloroplast. superoxide:superoxide oxidoreductase (EC 1.15.1.1), encoded by LOC103698816 or LOC103719980 or LOC103720844 or LOC120111521.
- Hydrogen peroxide + 2 Glutathione => 2 H2O, water + Glutathione disulfide in the chloroplast. glutathione:hydrogen-peroxide oxidoreductase (EC 1.11.1.9), encoded by LOC120110594 or lcl_NC_052392.1_prot_XP_038981977.1_819. Imported from aragem model, gpr from Uniprot
Subsystem: MetaCyc:reactive oxygen species degradation

- 2 H+, proton + 2 Superoxide <=> O2, oxygen + Hydrogen peroxide in the chloroplast. superoxide:superoxide oxidoreductase (EC 1.15.1.1), encoded by LOC103698816 or LOC103719980 or LOC103720844 or LOC120111521.
Subsystem: MetaCyc:superoxide radicals degradation

- NAD+ + Malate <=> NADH + Oxaloacetate + H+, proton in the chloroplast. (S)-malate:NAD+ oxidoreductase (EC 1.1.1.37), encoded by LOC103703073 or LOC103716396 or LOC103718807 or lcl_NC_052399.1_prot_XP_008806009.2_832.
Subsystem: MetaCyc:malate-oxaloacetate shuttle I

- NAD+ + Malate <=> NADH + Oxaloacetate + H+, proton in the chloroplast. (S)-malate:NAD+ oxidoreductase (EC 1.1.1.37), encoded by LOC103703073 or LOC103716396 or LOC103718807 or lcl_NC_052399.1_prot_XP_008806009.2_832.
Subsystem: MetaCyc:malate-oxaloacetate shuttle II

- alpha-Ketoglutarate, 2-Oxoglutarate + Aspartate <=> Glutamate + Oxaloacetate in the chloroplast. L-Aspartate:2-oxoglutarate aminotransferase (EC 2.6.1.1), encoded by LOC103703656 or LOC120112852 or lcl_NC_052392.1_prot_XP_008784801.2_1236.
Subsystem: MetaCyc:L-aspartate biosynthesis

- alpha-Ketoglutarate, 2-Oxoglutarate + Aspartate <=> Glutamate + Oxaloacetate in the chloroplast. L-Aspartate:2-oxoglutarate aminotransferase (EC 2.6.1.1), encoded by LOC103703656 or LOC120112852 or lcl_NC_052392.1_prot_XP_008784801.2_1236.
Subsystem: MetaCyc:L-aspartate degradation I

- Adenosine 5-triphosphate + Aspartate => Adenosine 5-diphosphate + Aspartyl-4-phosphate in the chloroplast. ATP:L-aspartate 4-phosphotransferase (EC 2.7.2.4), encoded by LOC103696968 or LOC103707814 or LOC103715905 or lcl_NC_052392.1_prot_XP_017700393.2_1116 or lcl_NC_052400.1_prot_XP_008776937.1_586.
- NADP+ + Orthophosphate + Aspartate 4-semialdehyde <=> NADPH + H+, proton + Aspartyl-4-phosphate in the chloroplast. L-Aspartate-4-semialdehyde:NADP+ oxidoreductase (phosphorylating) (EC 1.2.1.11), encoded by LOC103723747 or LOC120113233.
Subsystem: MetaCyc:L-homoserine biosynthesis

- Adenosine 5-triphosphate + Cytidine 5-monophosphate <=> Adenosine 5-diphosphate + CDP in the chloroplast. ATP:CMP phosphotransferase (EC 2.7.4.14, 2.7.4.25), no gene assigned. Imported from aragem model, gpr from Uniprot
- Adenosine 5-triphosphate + CDP => Adenosine 5-diphosphate + Cytidine triphosphate in the chloroplast. ATP:CDP phosphotransferase (EC 2.7.4.6), encoded by LOC103712527 or LOC103714470 or lcl_NC_052398.1_prot_XP_008797299.3_1545 or lcl_NC_052402.1_prot_XP_026663227.1_945.
Subsystem: MetaCyc:CMP phosphorylation

- NADH + H+, proton + Dihydroxyacetone phosphate => NAD+ + sn-Glycerol 3-phosphate in the chloroplast. sn-Glycerol-3-phosphate:NAD+ 2-oxidoreductase (EC 1.1.1.8), encoded by LOC103708912 or lcl_NC_052403.1_prot_XP_008792247.1_614.
Subsystem: MetaCyc:glycerol-3-phosphate shuttle

- Adenosine 5-triphosphate + Glutamate + Cysteine => Adenosine 5-diphosphate + Orthophosphate + gamma-L-Glutamyl-L-cysteine in the chloroplast. L-glutamate:L-cysteine gamma-ligase (ADP-forming) (EC 6.3.2.2), encoded by lcl_NC_052394.1_prot_XP_008792987.1_533 or lcl_NC_052394.1_prot_XP_008792991.1_534 or lcl_NC_052394.1_prot_XP_008792999.1_535 or lcl_NC_052394.1_prot_XP_017698922.1_536 or lcl_NC_052404.1_prot_XP_038988946.1_934 or lcl_NC_052404.1_prot_XP_038988947.1_935.
- Adenosine 5-triphosphate + Glycine + gamma-L-Glutamyl-L-cysteine => Adenosine 5-diphosphate + Orthophosphate + Glutathione + 2 H+, proton in the chloroplast. gamma-L-glutamyl-L-cysteine:glycine ligase (ADP-forming) (EC 6.3.2.3), no gene assigned. Imported from aragem model, gpr from Uniprot
Subsystem: MetaCyc:glutathione biosynthesis

- Hydrosulfide + O-Acetyl-L-serine => Acetate + Cysteine in the chloroplast. O3-acetyl-L-serine:hydrogen-sulfide 2-amino-2-carboxyethyltransferase; (EC 2.5.1.47), encoded by LOC103704221 or LOC103709083 or LOC103715024 or lcl_NC_052405.1_prot_XP_008800744.2_1390.
Subsystem: MetaCyc:L-cysteine biosynthesis I

- Hydrosulfide + O-Acetyl-L-serine => Acetate + Cysteine in the chloroplast. O3-acetyl-L-serine:hydrogen-sulfide 2-amino-2-carboxyethyltransferase; (EC 2.5.1.47), encoded by LOC103704221 or LOC103709083 or LOC103715024 or lcl_NC_052405.1_prot_XP_008800744.2_1390.
- Homoserine + Succinyl-CoA <=> CoA + 4 H+, proton + O-Succinyl-L-homoserine in the chloroplast. succinyl-CoA:L-homoserine O-succinyltransferase (EC 2.3.1.46), encoded by unknown gene.
Subsystem: Sulfur metabolism

- NAD+ + 3-Hydroxypropanoate <=> NADH + H+, proton + 3-Oxopropanoate in the chloroplast. 3-hydroxypropanoate:NAD+ oxidoreductase (EC 1.1.1.59), no gene assigned. Evidence and GPR from Uniprot or BRENDA
- Adenosine 5-triphosphate + CoA + 4 H+, proton + Propanoate => Diphosphate, Pyrophosphate + Adenosine 5-monophosphate + Propanoyl-CoA in the chloroplast. Propanoate:CoA ligase (AMP-forming) (EC 6.2.1.1), encoded by lcl_NC_052405.1_prot_XP_008811062.2_889.
Subsystem: MetaCyc:beta-alanine biosynthesis II

- Adenosine 5-triphosphate + dADP => Adenosine 5-diphosphate + dATP in the chloroplast. ATP:dADP phosphotransferase (EC 2.7.4.6), encoded by LOC103712527 or LOC103714470 or lcl_NC_052398.1_prot_XP_008797299.3_1545 or lcl_NC_052402.1_prot_XP_026663227.1_945.
Subsystem: MetaCyc:adenosine deoxyribonucleotides de novo biosynthesis I

- NADP+ + H+, proton + 2 Reduced ferredoxin <=> NADPH + 2 Oxidized ferredoxin in the chloroplast. Ferredoxin:NADP+ oxidoreductase (EC 1.18.1.2), encoded by At1g20020 and lcl_NC_052393.1_prot_XP_008788385.2_408.
Subsystem: MetaCyc:photosynthesis light reactions I (plastocyanin)

- H+, proton + Prephenate <=> H2O, water + CO2, carbon dioxide + Phenylpyruvate in the chloroplast. prephenate hydro-lyase (decarboxylating; phenylpyruvate-forming) (EC 4.2.1.91, 4.2.1.51), encoded by LOC120112105.
Subsystem: MetaCyc:L-phenylalanine biosynthesis III (cytosolic, plants)

- Adenosine 5-triphosphate + Carbamate <=> Adenosine 5-diphosphate + H+, proton + Carbamoyl phosphate in the chloroplast. ATP:carbamate phosphotransferase (EC 6.3.5.5), encoded by LOC103696155 or LOC103706983 or lcl_NC_052395.1_prot_XP_008775915.2_216 or lcl_NC_052402.1_prot_XP_008807006.2_359 or lcl_NC_052402.1_prot_XP_008807012.2_360 or lcl_NC_052402.1_prot_XP_008807031.2_361 or lcl_NC_052402.1_prot_XP_038987168.1_362 or lcl_NC_052402.1_prot_XP_038987169.1_363.
- L-Ornithine + Carbamoyl phosphate <=> Orthophosphate + L-Citrulline in the chloroplast. Carbamoyl-phosphate:L-ornithine carbamoyltransferase (EC 2.1.3.3), encoded by LOC103699579.
Subsystem: MetaCyc:L-citrulline degradation

- Adenosine 5-triphosphate + Homoserine => Adenosine 5-diphosphate + H+, proton + O-Phosphohomoserine in the chloroplast. H-Ser kinase (EC 2.7.1.39), no gene assigned.
- H2O, water + O-Phosphohomoserine => Orthophosphate + L-Threonine in the chloroplast. O-phospho-L-homoserine phosphate-lyase (adding water;L-threonine-forming) (EC 4.2.3.1), no gene assigned.
Subsystem: MetaCyc:L-threonine biosynthesis

- H2O, water + Phosphoenolpyruvate + Erythrose 4-phosphate <=> Orthophosphate + 3-Deoxy-D-arabino-heptulosonate-7-phosphate in the chloroplast. Phosphoenolpyruvate:D-erythrose-4-phosphate C-(1-carboxyvinyl)transferase (phosphate hydrolysing, 2-carboxy-2-oxoethyl-forming) (EC 2.5.1.54), encoded by LOC103697540 or LOC103701771 or LOC103707951 or LOC103710778 or lcl_NC_052393.1_prot_XP_008794883.1_856 or lcl_NC_052397.1_prot_XP_038983242.1_814 or lcl_NC_052400.1_prot_XP_008782163.2_913 or lcl_NC_052406.1_prot_XP_008790911.1_553.
- 3-Deoxy-D-arabino-heptulosonate-7-phosphate => Orthophosphate + 3-Dehydroquinate in the chloroplast. 2-Dehydro-3-deoxy-D-arabino-heptonate 7-phosphate phosphate-lyase (cyclyzing) (EC 4.2.3.4), encoded by LOC120104408 or lcl_NC_052409.1_prot_XP_038971415.1_748 or lcl_NC_052409.1_prot_XP_038971416.1_749.
Subsystem: MetaCyc:3-dehydroquinate biosynthesis I

- alpha-D-Glucose 6-phosphate <=> D-Fructose 6-phosphate in the chloroplast. alpha-D-Glucose 6-phosphate ketol-isomerase (EC 5.3.1.9), encoded by LOC103722295.
- 2 H+, proton + D-Mannose 6-phosphate => D-Fructose 6-phosphate in the chloroplast. D-mannose-6-phosphate aldose-ketose-isomerase (EC 5.3.1.8), encoded by Potri.004G099100 or Potri.017G115500. Evidence and GPR from Uniprot or BRENDA
Subsystem: MetaCyc:GDP-mannose biosynthesis

- alpha-D-Glucose 6-phosphate <=> D-Fructose 6-phosphate in the chloroplast. alpha-D-Glucose 6-phosphate ketol-isomerase (EC 5.3.1.9), encoded by LOC103722295.
- beta-D-glucose 6-phosphate <=> Glucose 1-phosphate in the chloroplast. Phosphoglucomutase (EC 5.4.2.2), encoded by lcl_NC_052399.1_prot_XP_008775517.2_1246 or lcl_NC_052399.1_prot_XP_008775523.1_1245 or lcl_NC_052400.1_prot_XP_038986088.1_1265.
Subsystem: MetaCyc:sucrose degradation II (sucrose synthase)

- alpha-D-Glucose 6-phosphate <=> D-Fructose 6-phosphate in the chloroplast. alpha-D-Glucose 6-phosphate ketol-isomerase (EC 5.3.1.9), encoded by LOC103722295.
Subsystem: MetaCyc:sucrose degradation III (sucrose invertase)

- 3-Dehydroquinate <=> H2O, water + 3-Dehydroshikimate in the chloroplast. 3-dehydroquinate hydro-lyase (EC 4.2.1.10), no gene assigned.
Subsystem: MetaCyc:gallate biosynthesis

- L-glutamic <=> H2O, water + H+, proton + (S)-1-pyrroline-5-carboxylate in the chloroplast. (spontaneous), no gene assigned.
- alpha-Ketoglutarate, 2-Oxoglutarate + L-Ornithine + H+, proton <=> Glutamate + L-glutamic in the chloroplast. L-ornithine:2-oxo-acid aminotransferase (EC 2.6.1.13), encoded by lcl_NC_052404.1_prot_XP_008782038.2_371. Evidence and GPR from Uniprot or BRENDA
Subsystem: MetaCyc:L-Ndelta-acetylornithine biosynthesis

- L-glutamic <=> H2O, water + H+, proton + (S)-1-pyrroline-5-carboxylate in the chloroplast. (spontaneous), no gene assigned.
- alpha-Ketoglutarate, 2-Oxoglutarate + L-Ornithine + H+, proton <=> Glutamate + L-glutamic in the chloroplast. L-ornithine:2-oxo-acid aminotransferase (EC 2.6.1.13), encoded by lcl_NC_052404.1_prot_XP_008782038.2_371. Evidence and GPR from Uniprot or BRENDA
Subsystem: MetaCyc:L-arginine degradation VI (arginase 2 pathway)

- L-glutamic <=> H2O, water + H+, proton + (S)-1-pyrroline-5-carboxylate in the chloroplast. (spontaneous), no gene assigned.
Subsystem: MetaCyc:L-proline biosynthesis I (from L-glutamate)

- L-glutamic <=> H2O, water + H+, proton + (S)-1-pyrroline-5-carboxylate in the chloroplast. (spontaneous), no gene assigned.
- alpha-Ketoglutarate, 2-Oxoglutarate + L-Ornithine + H+, proton <=> Glutamate + L-glutamic in the chloroplast. L-ornithine:2-oxo-acid aminotransferase (EC 2.6.1.13), encoded by lcl_NC_052404.1_prot_XP_008782038.2_371. Evidence and GPR from Uniprot or BRENDA
Subsystem: MetaCyc:L-proline biosynthesis III (from L-ornithine)

- L-glutamic <=> H2O, water + H+, proton + (S)-1-pyrroline-5-carboxylate in the chloroplast. (spontaneous), no gene assigned.
Subsystem: MetaCyc:L-proline degradation I

- O-Acetyl-L-serine + Hydrogen selenide => Acetate + H+, proton + L-Selenocysteine in the chloroplast. O3-Acetyl-L-serine acetate-lyase (adding hydrogen sulfide) (EC 2.5.1.47), encoded by LOC103704221 or LOC103709083 or LOC103715024 or lcl_NC_052405.1_prot_XP_008800744.2_1390.
- 5-Methyltetrahydropteroyltri-L-glutamate + Selenohomocysteine => Tetrahydropteroyltri-L-glutamate + L-Selenomethionine in the chloroplast. 5-methyltetrahydropteroyltri-L-glutamate:L-selenohomocysteine Se-methyltransferase (EC 2.1.1.14), encoded by lcl_NC_052399.1_prot_XP_008789650.2_3100.
Subsystem: MetaCyc:seleno-amino acid biosynthesis (plants)

- Lycopene => gamma-carotene in the chloroplast. carotenoid beta-end group lyase (decyclizing) (EC 5.5.1.19), encoded by lcl_NC_052392.1_prot_XP_008811265.2_937 or lcl_NC_052392.1_prot_XP_038983633.1_1225.
- gamma-carotene => beta-Carotene in the chloroplast. carotenoid beta-end group lyase (decyclizing) (EC 5.5.1.19), encoded by lcl_NC_052392.1_prot_XP_008811265.2_937 or lcl_NC_052392.1_prot_XP_038983633.1_1225.
Subsystem: MetaCyc:beta-carotene biosynthesis

- Homocysteine + 5-Methyltetrahydropteroyltri-L-glutamate => L-Methionine + Tetrahydropteroyltri-L-glutamate in the chloroplast. 5-Methyltetrahydropteroyltri-L-glutamate:L-homocysteine S-methyltransferase (EC 2.1.1.14), encoded by lcl_NC_052399.1_prot_XP_008789650.2_3100.
- Adenosine 5-triphosphate + Homoserine => Adenosine 5-diphosphate + H+, proton + O-Phosphohomoserine in the chloroplast. H-Ser kinase (EC 2.7.1.39), no gene assigned.
Subsystem: MetaCyc:L-methionine biosynthesis II

- H2O, water + Adenosylhomocysteine => Homocysteine + Adenosine in the chloroplast. S-adenosyl-L-homocysteine hydrolase (EC 3.13.2.1), encoded by Potri.001G320500 or Potri.017G059400. Evidence and GPR from Uniprot or BRENDA
- Homocysteine + 5-Methyltetrahydropteroyltri-L-glutamate => L-Methionine + Tetrahydropteroyltri-L-glutamate in the chloroplast. 5-Methyltetrahydropteroyltri-L-glutamate:L-homocysteine S-methyltransferase (EC 2.1.1.14), encoded by lcl_NC_052399.1_prot_XP_008789650.2_3100.
Subsystem: MetaCyc:S-adenosyl-L-methionine salvage II

- O2, oxygen + 2 H+, proton + 2 Reduced ferredoxin + Zeaxanthin => H2O, water + 2 Oxidized ferredoxin + Antheraxanthin in the chloroplast. zeaxanthin,NADH:oxygen oxidoreductase (EC 1.14.15.21), encoded by LOC103712512.
- O2, oxygen + 2 H+, proton + 2 Reduced ferredoxin + Antheraxanthin => H2O, water + 2 Oxidized ferredoxin + Violaxanthin in the chloroplast. zeaxanthin,NADH:oxygen oxidoreductase (EC 1.14.15.21), encoded by LOC103712512.
Subsystem: MetaCyc:violaxanthin, antheraxanthin and zeaxanthin interconversion

- Violaxanthin <=> neoxanthin in the chloroplast. violaxanthin-neoxanthin isomerase (epoxide-opening) (EC 5.3.99.9), no gene assigned.
- neoxanthin <=> 9'-cis-Neoxanthin in the chloroplast. rxn04758 (EC 1.14.15.24), no gene assigned.
Subsystem: MetaCyc:neoxanthin biosynthesis

- O2, oxygen + 9'-cis-Neoxanthin <=> Xanthoxin + C25-Allenic-apo-aldehyde in the chloroplast. 9'-cis-Neoxanthin:9-cis-epoxycarotenoid dioxygenase (EC 1.13.11.51), encoded by LOC103705744.
Subsystem: MetaCyc:abscisic acid biosynthesis

- NAD+ + Enzyme N6-(dihydrolipoyl)lysine <=> NADH + H+, proton + Enzyme N6-(lipoyl)lysine in the chloroplast. enzyme N6-(dihydrolipoyl)lysine:NAD+ oxidoreductase (EC 1.8.1.4), encoded by At1g11860 and (lcl_NC_052392.1_prot_XP_008812961.1_50 or lcl_NC_052403.1_prot_XP_008777330.1_1177) and At2g35370 and (lcl_NC_052395.1_prot_XP_008797766.2_61 or lcl_NC_052402.1_prot_XP_008808050.2_406).
- 2 [FA0705] CoA 2:0 [Acetyl coenzyme A] + 4 H+, proton <=> CoA + Acetoacetyl-CoA in the chloroplast. acetyl-CoA:acetyl-CoA C-acetyltransferase (EC 2.3.1.16, 2.3.1.9), encoded by lcl_NC_052392.1_prot_XP_008811276.2_1209 or lcl_NC_052392.1_prot_XP_026666348.2_1210 or lcl_NC_052397.1_prot_XP_008782420.1_206 or lcl_NC_052397.1_prot_XP_008782421.1_207. Evidence and GPR from Uniprot or BRENDA
Subsystem: Lysine degradation

- Hydrogen peroxide + 2 Ascorbate => 2 H2O, water + 2 Monodehydroascorbate in the chloroplast. L-ascorbate peroxidase (EC 1.11.1.11), encoded by LOC103701344 or lcl_NC_052401.1_prot_XP_008807656.2_336 or lcl_NC_052405.1_prot_XP_038989432.1_947 or lcl_NC_052405.1_prot_XP_038989433.1_946 or lcl_NC_052405.1_prot_XP_038989434.1_948.
Subsystem: MetaCyc:ascorbate glutathione cycle

- H+, proton + Bicarbonate <=> H2O, water + CO2, carbon dioxide in the chloroplast. carbonate hydro-lyase (carbon-dioxide-forming) (EC 4.2.1.1), encoded by LOC103715836.
Subsystem: MetaCyc:CO2 fixation into oxaloacetate (anaplerotic)

- H+, proton + Bicarbonate <=> H2O, water + CO2, carbon dioxide in the chloroplast. carbonate hydro-lyase (carbon-dioxide-forming) (EC 4.2.1.1), encoded by LOC103715836.
- H+, proton + Bicarbonate + Cyanate => CO2, carbon dioxide + Carbamate in the chloroplast. carbamate hydro-lyase; (EC 4.2.1.104), encoded by Potri.010G068200. Evidence and GPR from Uniprot or BRENDA
Subsystem: MetaCyc:cyanate degradation

- 2 Glutathione + Adenosine 5-phosphosulfate => Adenosine 5-monophosphate + 2 H+, proton + Sulfite + Glutathione disulfide in the chloroplast. APS reductase (EC 1.8.4.9), encoded by LOC103707194 or LOC103719146.
- Adenosine 5-triphosphate + Sulfate + H+, proton => Diphosphate, Pyrophosphate + Adenosine 5-phosphosulfate in the chloroplast. ATP sulfurylase (EC 2.7.7.4), encoded by LOC103715436 or LOC103716358 or LOC103720197 or lcl_NC_052393.1_prot_XP_008801273.2_298.
Subsystem: MetaCyc:assimilatory sulfate reduction II

- 2 Glutathione + Adenosine 5-phosphosulfate => Adenosine 5-monophosphate + 2 H+, proton + Sulfite + Glutathione disulfide in the chloroplast. APS reductase (EC 1.8.4.9), encoded by LOC103707194 or LOC103719146.
- Adenosine 5-triphosphate + Sulfate + H+, proton => Diphosphate, Pyrophosphate + Adenosine 5-phosphosulfate in the chloroplast. ATP sulfurylase (EC 2.7.7.4), encoded by LOC103715436 or LOC103716358 or LOC103720197 or lcl_NC_052393.1_prot_XP_008801273.2_298.
Subsystem: sulfur assimilation

- Adenosine 5-triphosphate + Sulfate + H+, proton => Diphosphate, Pyrophosphate + Adenosine 5-phosphosulfate in the chloroplast. ATP sulfurylase (EC 2.7.7.4), encoded by LOC103715436 or LOC103716358 or LOC103720197 or lcl_NC_052393.1_prot_XP_008801273.2_298.
Subsystem: MetaCyc:assimilatory sulfate reduction IV

- Adenosine 5-triphosphate + Sulfate + H+, proton => Diphosphate, Pyrophosphate + Adenosine 5-phosphosulfate in the chloroplast. ATP sulfurylase (EC 2.7.7.4), encoded by LOC103715436 or LOC103716358 or LOC103720197 or lcl_NC_052393.1_prot_XP_008801273.2_298.
Subsystem: MetaCyc:sulfate activation for sulfonation

- H2O, water + 2 Adenosine 5-triphosphate + Glutamine + Bicarbonate => 2 Adenosine 5-diphosphate + Orthophosphate + Glutamate + 2 H+, proton + Carbamoyl phosphate in the chloroplast. CBP synthase (EC 6.3.5.5), encoded by (lcl_NC_052395.1_prot_XP_008775915.2_216 or lcl_NC_052402.1_prot_XP_008807006.2_359 or lcl_NC_052402.1_prot_XP_008807012.2_360 or lcl_NC_052402.1_prot_XP_008807031.2_361 or lcl_NC_052402.1_prot_XP_038987168.1_362 or lcl_NC_052402.1_prot_XP_038987169.1_363) and At3g27740.
Subsystem: UMP synthesis

- Adenosine 5-triphosphate + Ammonia + Glutamate => Adenosine 5-diphosphate + Orthophosphate + Glutamine + H+, proton in the chloroplast. Gln synthetase (EC 6.3.1.2), encoded by LOC103699080 or lcl_NC_052399.1_prot_XP_008775534.1_1241 or lcl_NC_052399.1_prot_XP_008812466.1_2581 or lcl_NC_052400.1_prot_XP_008781316.1_1264 or lcl_NC_052408.1_prot_XP_008803403.1_1235.
Subsystem: MetaCyc:L-glutamine biosynthesis I

- Adenosine 5-triphosphate + Ammonia + Glutamate => Adenosine 5-diphosphate + Orthophosphate + Glutamine + H+, proton in the chloroplast. Gln synthetase (EC 6.3.1.2), encoded by LOC103699080 or lcl_NC_052399.1_prot_XP_008775534.1_1241 or lcl_NC_052399.1_prot_XP_008812466.1_2581 or lcl_NC_052400.1_prot_XP_008781316.1_1264 or lcl_NC_052408.1_prot_XP_008803403.1_1235.
Subsystem: glutamine synthesis

- NADH + CO2, carbon dioxide <=> NAD+ + Formate in the chloroplast. For dehydrogenase (EC 1.2.1.2), encoded by lcl_NC_052397.1_prot_XP_008782445.2_180 or lcl_NC_052406.1_prot_XP_008787955.2_1086 or lcl_NC_052406.1_prot_XP_038990372.1_1207.
- Adenosine 5-triphosphate + Formate + 5,6,7,8-Tetrahydrofolate => Adenosine 5-diphosphate + Orthophosphate + 10-Formyltetrahydrofolate in the chloroplast. For-THF ligase (EC 6.3.4.3), encoded by lcl_NC_052402.1_prot_XP_038987406.1_1055.
Subsystem: THF recycling

- beta-D-glucose 6-phosphate <=> Glucose 1-phosphate in the chloroplast. Phosphoglucomutase (EC 5.4.2.2), encoded by lcl_NC_052399.1_prot_XP_008775517.2_1246 or lcl_NC_052399.1_prot_XP_008775523.1_1245 or lcl_NC_052400.1_prot_XP_038986088.1_1265.
Subsystem: MetaCyc:GDP-alpha-D-glucose biosynthesis

- beta-D-glucose 6-phosphate <=> Glucose 1-phosphate in the chloroplast. Phosphoglucomutase (EC 5.4.2.2), encoded by lcl_NC_052399.1_prot_XP_008775517.2_1246 or lcl_NC_052399.1_prot_XP_008775523.1_1245 or lcl_NC_052400.1_prot_XP_038986088.1_1265.
Subsystem: MetaCyc:UDP-alpha-D-glucose biosynthesis

- beta-D-glucose 6-phosphate <=> Glucose 1-phosphate in the chloroplast. Phosphoglucomutase (EC 5.4.2.2), encoded by lcl_NC_052399.1_prot_XP_008775517.2_1246 or lcl_NC_052399.1_prot_XP_008775523.1_1245 or lcl_NC_052400.1_prot_XP_038986088.1_1265.
- H2O, water + D-Glucono-1,5-lactone => D-Gluconic acid in the chloroplast. D-glucono-1,5-lactone lactonohydrolase (EC 3.1.1.17), no gene assigned. Evidence and GPR from Uniprot or BRENDA
Subsystem: MetaCyc:glucose and glucose-1-phosphate degradation

- H2O, water + Diphosphate, Pyrophosphate => 2 Orthophosphate + H+, proton in the chloroplast. inorganic PPiase (EC 3.6.1.1), encoded by lcl_NC_052407.1_prot_XP_008787749.2_984.
Subsystem: pyrophosphate recycling

- Dihydroxyacetone phosphate + iminoaspartate => 2 H2O, water + Orthophosphate + H+, proton + quinolinate in the chloroplast. Quinolinate synthase (EC 2.5.1.72), encoded by LOC103709953.
- 2 H+, proton + 5-Phosphoribosyl 1-pyrophosphate + quinolinate => CO2, carbon dioxide + Diphosphate, Pyrophosphate + Nicotinic acid ribonucleotide in the chloroplast. quinolinic acid phosphoribosyltransferase (EC 2.4.2.19), no gene assigned.
Subsystem: NAD synthesis

- Adenosine 5-triphosphate + D-Ribose 5-phosphate => Adenosine 5-monophosphate + H+, proton + 5-Phosphoribosyl 1-pyrophosphate in the chloroplast. R5P diphosphokinase (EC 2.7.6.1), encoded by LOC103697673 or lcl_NC_052409.1_prot_XP_038971444.1_862.
Subsystem: PRPP synthesis

- (R)-N6-lipoyl-L-lysyl-[protein] + 2-(alpha-Hydroxyethyl)thiamine diphosphate => ThPP, Thiamine pyrophosphate + (R)-N6-(S8-acetyldihydrolipoyl)-L-lysine residue in the chloroplast. Pyr dehydrogenase (EC 1.2.4.1), encoded by LOC103695744 or LOC103723434 or lcl_NC_052407.1_prot_XP_038970469.1_1060.
- CoA + (R)-N6-(S8-acetyldihydrolipoyl)-L-lysine residue <=> [FA0705] CoA 2:0 [Acetyl coenzyme A] + (R)-N6-dihydrolipoyl-L-lysyl-(protein) in the chloroplast. DHL acetyltransferase (EC 2.3.1.12), encoded by LOC103701371 or LOC103713811.
Subsystem: pyruvate decarboxylation

- UDP-Glucose <=> UDP-alpha-D-galactose in the chloroplast. UDPG epimerase (EC 5.1.3.2), no gene assigned.
Subsystem: MetaCyc:UDP-alpha-D-galactose biosynthesis

- UDP-Glucose <=> UDP-alpha-D-galactose in the chloroplast. UDPG epimerase (EC 5.1.3.2), no gene assigned.
Subsystem: UDP-galactose synthesis

- sn-Glycerol 3-phosphate [chloroplast] + [FA0706] 16:0-acp [Hexadecanoyl-[acyl-carrier-protein]] [chloroplast] => holo-[acyl-carrier-protein] [chloroplast] + [GP1005] LPA(16:0/0:0) [chloroplastMembrane]. glycerol 3-phosphate acyltransferase (EC 2.3.1.15), no gene assigned. PMID 16774646.
- sn-Glycerol 3-phosphate [chloroplast] + [FA0706] 18:1(9Z)-acp [Oleoyl-(acyl-carrier-protein)] [chloroplast] => holo-[acyl-carrier-protein] [chloroplast] + [GP1005] LPA(18:1(9Z)/0:0), prokaryotic [chloroplastMembrane]. glycerol 3-phosphate acyltransferase (EC 2.3.1.15), no gene assigned. PMID 16774646.
Subsystem: lysophosphatidic acid synthesis, chloroplast